One subsystem of 2775506928_genes (wtscott31/megasphaera-mjr8396c-gem), a genome-scale metabolic model of Megasphaera sp. MJR8396C: 24 reactions and 8 genes.

1. L-serine ammonia-lyase, EC 4.3.1.19
   L-Serine -> Pyruvate + NH3  (cytosol)
   Genes: 2776383357
   KEGG R00220, R00223; MetaNetX MNXR104339

2. pyruvate:pyruvate acetaldehydetransferase (decarboxylating), EC 2.2.1.6
   H+ + 2 Pyruvate -> CO2 + ALCTT  (cytosol)
   Genes: 2776381226 or 2776383252
   KEGG R00006; MetaNetX MNXR106335

3. 2-Acetolactate pyruvate-lyase (carboxylating), EC 2.2.1.6
   ALCTT + TPP <-> Pyruvate + 2-Hydroxyethyl-ThPP  (cytosol)
   Genes: 2776381226 or 2776383252
   KEGG R03050; MetaNetX MNXR107912

4. pyruvate:thiamin diphosphate acetaldehydetransferase (decarboxylating), EC 2.2.1.6
   H+ + Pyruvate + TPP -> CO2 + 2-Hydroxyethyl-ThPP  (cytosol)
   Genes: 2776381226 or 2776383252
   KEGG R00014; MetaNetX MNXR102428

5. (S)-2-Aceto-2-hydroxybutanoate pyruvate-lyase (carboxylating), EC 2.2.1.6
   2-Hydroxyethyl-ThPP + 2-Oxobutyrate <-> TPP + 2-Aceto-2-hydroxybutanoate  (cytosol)
   Genes: 2776381226 or 2776383252

6. (S)-2-Acetolactate pyruvate-lyase (carboxylating), EC 2.2.1.6
   TPP + (2S)-2-hydroxy-2-methyl-3-oxobutanoate <-> Pyruvate + 2-Hydroxyethyl-ThPP  (cytosol)
   Genes: 2776381226 or 2776383252

7. pyruvate:2-oxobutanoate acetaldehydetransferase (decarboxylating), EC 2.2.1.6
   H+ + Pyruvate + 2-Oxobutyrate -> CO2 + 2-Aceto-2-hydroxybutanoate  (cytosol)
   Genes: 2776381226 or 2776383252

8. (S)-2-Aceto-2-hydroxybutanoate:NADP+ oxidoreductase (isomerizing), EC 1.1.1.86
   2-Aceto-2-hydroxybutanoate <-> (R)-3-Hydroxy-3-methyl-2-oxopentanoate  (cytosol)
   Genes: 2776381227

9. (R)-2,3-Dihydroxy-3-methylpentanoate:NADP+ oxidoreductase (isomerizing), EC 1.1.1.86
   NADP + 2,3-Dihydroxy-3-methylvalerate <-> H+ + NADPH + (R)-3-Hydroxy-3-methyl-2-oxopentanoate  (cytosol)
   Genes: 2776381227

10. ketol-acid reductoisomerase (2-Acetolactate), EC 1.1.1.86
   H+ + NADPH + 2-Aceto-2-hydroxybutanoate <-> NADP + 2,3-Dihydroxy-3-methylvalerate  (cytosol)
   Genes: 2776381227

11. (R)-2,3-Dihydroxy-3-methylpentanoate hydro-lyase, EC 4.2.1.9
   2,3-Dihydroxy-3-methylvalerate -> H2O + 3MOP  (cytosol)
   Genes: 2776381224 or 2776381462 or 2776381464

12. L-Isoleucine:2-oxoglutarate aminotransferase, EC 2.6.1.6, 2.6.1.42
   2-Oxoglutarate + L-Isoleucine <-> L-Glutamate + 3MOP  (cytosol)
   KEGG R02199; MetaNetX MNXR96228

13. L-Leucine:2-oxoglutarate aminotransferase, EC 2.6.1.6, 2.6.1.42
   2-Oxoglutarate + L-Leucine <-> L-Glutamate + 4MOP  (cytosol)
   KEGG R01090; MetaNetX MNXR96229

14. L-Valine:2-oxoglutarate aminotransferase, EC 2.6.1.6, 2.6.1.42
   2-Oxoglutarate + L-Valine <-> L-Glutamate + 3-Methyl-2-oxobutanoate  (cytosol)
   KEGG R01214; MetaNetX MNXR96230

15. dihydroxy-acid dehydratase (2,3-dihydroxy-3-methylpentanoate), EC 4.2.1.9
   2,3-Dihydroxy-3-methylvalerate -> H2O + (R)-2-Oxo-3-methylpentanoate  (cytosol)
   Genes: 2776381224 or 2776381462 or 2776381464

16. pyruvate:pyruvate acetaldehydetransferase (decarboxylating), EC 2.2.1.6
   H+ + 2 Pyruvate -> CO2 + (2S)-2-hydroxy-2-methyl-3-oxobutanoate  (cytosol)
   Genes: 2776381226 or 2776383252

17. (R)-2,3-Dihydroxy-3-methylbutanoate:NADP+ oxidoreductase (isomerizing), EC 1.1.1.86
   NADP + (2R)-2,3-dihydroxy-3-methylbutanoate <-> H+ + NADPH + (2S)-2-hydroxy-2-methyl-3-oxobutanoate  (cytosol)
   Genes: 2776381227

18. (S)-2-Acetolactate methylmutase, EC 1.1.1.86
   (2S)-2-hydroxy-2-methyl-3-oxobutanoate <-> 2-Oxo-3-hydroxyisovalerate  (cytosol)
   Genes: 2776381227

19. (R)-2,3-Dihydroxy-3-methylbutanoate:NADP+ oxidoreductase (isomerizing), EC 1.1.1.86
   NADP + 2,3-Dihydroxy-isovalerate <-> H+ + NADPH + 2-Oxo-3-hydroxyisovalerate  (cytosol)
   Genes: 2776381227

20. 2,3-Dihydroxy-3-methylbutanoate:NADP+ oxidoreductase (isomerizing), EC 1.1.1.86
   H+ + ALCTT + NADPH -> NADP + 2,3-Dihydroxy-isovalerate  (cytosol)
   Genes: 2776381227
   KEGG R03051; MetaNetX MNXR107913

21. 2,3-Dihydroxy-3-methylbutanoate hydro-lyase, EC 4.2.1.9
   2,3-Dihydroxy-isovalerate -> H2O + 3-Methyl-2-oxobutanoate  (cytosol)
   Genes: 2776381224 or 2776381462 or 2776381464
   KEGG R01209; MetaNetX MNXR106867

22. L-threonine ammonia-lyase (2-oxobutanoate-forming), EC 4.3.1.19
   L-Threonine -> NH3 + 2-Oxobutyrate  (cytosol)
   Genes: 2776381417
   KEGG R00996; MetaNetX MNXR104714

23. (R)-2,3-Dihydroxy-3-methylbutanoate hydro-lyase, EC 4.2.1.9
   (2R)-2,3-dihydroxy-3-methylbutanoate -> H2O + 3-Methyl-2-oxobutanoate  (cytosol)
   Genes: 2776381224 or 2776381462 or 2776381464

24. 2-iminopropanoate deaminase, EC 3.5.99.10
   H2O + 2-iminiopropanoate -> Pyruvate + NH3  (cytosol)

Subsystem: L-isoleucine biosynthesis I (from threonine)